ic_1306 (pascalaldo/bigg_models_data): Lipopolysaccharide Biosynthesis / Recycling
Organism: an organism or community that the file does not name
69 reactions and 50 genes.
The model file names no subsystems; reactions are grouped by the subsystem or pathway that their identifiers have in BiGG, VMH, KEGG or MetaCyc, so a group may be only a fragment of its pathway.

1. core oligosaccharide lipid A transport via ABC system (periplasm) (COLIPAabcpp)
   ATP [cytosol] + core oligosaccharide lipid A [cytosol] + H2O [cytosol] → ADP [cytosol] + core oligosaccharide lipid A [periplasm] + H+ [cytosol] + Phosphate [cytosol]
   Genes: c1054

2. Lipid A core kinase (periplasm) (COLIPAKpp)
   core oligosaccharide lipid A + Undecaprenyl diphosphate → core oligosaccharide lipid A diphosphate + Undecaprenyl phosphate  (periplasm)
   Genes: c2711

3. core oligosaccharide lipid A diphosphate transport via ABC system (periplasm to extracellular) (COLIPAPabctex)
   ATP [cytosol] + core oligosaccharide lipid A diphosphate [periplasm] + H2O [cytosol] → ADP [cytosol] + core oligosaccharide lipid A diphosphate [extracellular space] + H+ [cytosol] + Phosphate [cytosol]
   Genes: c3960 and c3961 and c3959 and c5362 and c5363

4. undecaprenyl phosphate transport (cytoplasm to periplasm) (UDCPPtppi)
   Undecaprenyl phosphate [periplasm] → Undecaprenyl phosphate [cytosol]

5. undecaprenyl phosphate-L-Ara4FN transferase (UPLA4FNT)
   Undecaprenyl phosphate + uridine 5''-diphospho-{beta}-4-deoxy-4-formamido-L-arabinose → undecaprenyl phosphate-4-amino-4-formyl-L-arabinose + UDP  (cytosol)
   Genes: c2796

6. undecaprenyl phosphate-L-Ara4FN formylase (UPLA4FNF)
   H2O + undecaprenyl phosphate-4-amino-4-formyl-L-arabinose → Formate + undecaprenyl phosphate-4-amino-4-deoxy-L-arabinose  (cytosol)
   Genes: c2798

7. transport (cytoplasm to periplasm) (ULA4Ntppi)
   undecaprenyl phosphate-4-amino-4-deoxy-L-arabinose [cytosol] → undecaprenyl phosphate-4-amino-4-deoxy-L-arabinose [periplasm]
   Genes: c2800 and c2801

8. 4-amino-4-deoxy-L-arabinotransferase (LPS lipid A modification, periplasmic face of membrane)) (LA4NTpp)
   core oligosaccharide lipid A + undecaprenyl phosphate-4-amino-4-deoxy-L-arabinose → 4-Amino-4-deoxy-L-arabinose modified core oligosaccharide lipid A + Undecaprenyl phosphate  (periplasm)
   Genes: c2799

9. arabinose modified core oligosaccharide lipid A transport via ABC system (periplasm to extracellular) (ACOLIPAabctex)
   4-Amino-4-deoxy-L-arabinose modified core oligosaccharide lipid A [periplasm] + ATP [cytosol] + H2O [cytosol] → 4-Amino-4-deoxy-L-arabinose modified core oligosaccharide lipid A [extracellular space] + ADP [cytosol] + H+ [cytosol] + Phosphate [cytosol]
   Genes: c3960 and c3961 and c3959 and c5362 and c5363

10. core oligosaccharide lipid A transport via ABC system (periplasm to extracellular) (COLIPAabctex)
   ATP [cytosol] + core oligosaccharide lipid A [periplasm] + H2O [cytosol] → ADP [cytosol] + core oligosaccharide lipid A [extracellular space] + H+ [cytosol] + Phosphate [cytosol]
   Genes: c3960 and c3961 and c3959 and c5362 and c5363

11. core oligosaccharide lipid A:hexadecanoate transferase (n-C16:0) (extracellular membrane) (LIPAHT2ex)
   core oligosaccharide lipid A + H+ + Hexadecanoate (n-C16:0) → H2O + hepta-acylated core oligosaccharide lipid A (E. coli)  (extracellular space)
   Genes: c0713

12. enterobacterial common antigen (x4) core oligosaccharide lipid A transport via ABC system (periplasm to extracellular) (ECA4COLIPAabctex)
   ATP [cytosol] + (enterobacterial common antigen)x4 core oligosaccharide lipid A [periplasm] + H2O [cytosol] → ADP [cytosol] + (enterobacterial common antigen)x4 core oligosaccharide lipid A [extracellular space] + H+ [cytosol] + Phosphate [cytosol]
   Genes: c3960 and c3961 and c3959 and c5362 and c5363

13. enterobacterial common antigen transferase (flippase, cytoplasm to periplasm) (ECAtpp)
   Undecaprenyl-diphospho N-acetylglucosamine-N-acetylmannosaminuronate-N-acetamido-4,6-dideoxy-D-galactose [cytosol] → Undecaprenyl-diphospho N-acetylglucosamine-N-acetylmannosaminuronate-N-acetamido-4,6-dideoxy-D-galactose [periplasm]
   Genes: c4713

14. enterobacterial common antigen polymerase (periplasm) (ECAP1pp)
   2 Undecaprenyl-diphospho N-acetylglucosamine-N-acetylmannosaminuronate-N-acetamido-4,6-dideoxy-D-galactose → (enterobacterial common antigen)x2 undecaprenyl-diphosphate + H+ + Undecaprenyl diphosphate  (periplasm)
   Genes: c4715 and c4705

15. enterobacterial common antigen polymerase (periplasm) (ECAP2pp)
   (enterobacterial common antigen)x2 undecaprenyl-diphosphate + Undecaprenyl-diphospho N-acetylglucosamine-N-acetylmannosaminuronate-N-acetamido-4,6-dideoxy-D-galactose → (enterobacterial common antigen)x3 undecaprenyl-diphosphate + H+ + Undecaprenyl diphosphate  (periplasm)
   Genes: c4715 and c4705

16. enterobacterial common antigen polymerase (periplasm) (ECAP3pp)
   (enterobacterial common antigen)x3 undecaprenyl-diphosphate + Undecaprenyl-diphospho N-acetylglucosamine-N-acetylmannosaminuronate-N-acetamido-4,6-dideoxy-D-galactose → (enterobacterial common antigen)x4 undecaprenyl-diphosphate + H+ + Undecaprenyl diphosphate  (periplasm)
   Genes: c4715 and c4705

17. glucosyltransferase I (LPS core synthesis) (GLCTR1)
   inner core oligosaccharide lipid A (E coli) + UDPglucose → glucosyl-inner core oligosaccharide lipid A + H+ + UDP  (cytosol)
   Genes: c4455

18. KDO(2)-lipid IV A transport via ABC system (periplasm to extracellular) (K2L4Aabctex)
   ATP [cytosol] + H2O [cytosol] + KDO(2)-lipid IV(A) [periplasm] → ADP [cytosol] + H+ [cytosol] + KDO(2)-lipid IV(A) [extracellular space] + Phosphate [cytosol]
   Genes: c3960 and c3961 and c3959 and c5362 and c5363

19. 3-deoxy -D-manno-octulosonic -acid 8-phosphate synthase (KDOPS), EC 2.5.1.55
   D-Arabinose 5-phosphate + H2O + Phosphoenolpyruvate → 3-Deoxy-D-manno-octulosonate 8-phosphate + Phosphate  (cytosol)
   Genes: c1674

20. 3-deoxy-manno-octulosonate-8-phosphatase (KDOPP), EC 3.1.3.45
   H2O + 3-Deoxy-D-manno-octulosonate 8-phosphate → 3-Deoxy-D-manno-2-octulosonate + Phosphate  (cytosol)
   Genes: c3958

21. 3-deoxy-manno-octulosonate cytidylyltransferase (KDOCT2), EC 2.7.7.38
   CTP + 3-Deoxy-D-manno-2-octulosonate → CMP-3-deoxy-D-manno-octulosonate + Diphosphate  (cytosol)
   Genes: c1059

22. 3-deoxy-D-manno-octulosonic acid transferase (MOAT), EC 2.4.99.12
   CMP-3-deoxy-D-manno-octulosonate + 2,3,2'3'-Tetrakis(beta-hydroxymyristoyl)-D-glucosaminyl-1,6-beta-D-glucosamine 1,4'-bisphosphate → CMP + H+ + KDO-lipid IV(A)  (cytosol)
   Genes: c4457

23. 3-deoxy-D-manno-octulosonic acid transferase (MOAT2), EC 2.4.99.13
   CMP-3-deoxy-D-manno-octulosonate + KDO-lipid IV(A) → CMP + H+ + KDO(2)-lipid IV(A)  (cytosol)
   Genes: c4457

24. Endotoxin Synthesis (lauroyl transferase) (EDTXS1), EC 2.3.1.241
   Dodecanoyl-ACP (n-C12:0ACP) + KDO(2)-lipid IV(A) → acyl carrier protein + KDO(2)-lipid IV(A) with laurate  (cytosol)
   Genes: c1320

25. UDP-N-acetylglucosamine acyltransferase (UAGAAT), EC 2.3.1.129
   (R)-3-Hydroxytetradecanoyl-[acyl-carrier protein] + UDP-N-acetyl-D-glucosamine ⇌ acyl carrier protein + UDP-3-O-(3-hydroxytetradecanoyl)-N-acetylglucosamine  (cytosol)
   Genes: c1364 and c0218

26. UDP-3-O-acetylglucosamine deacetylase (UHGADA), EC 3.5.1.108
   H2O + UDP-3-O-(3-hydroxytetradecanoyl)-N-acetylglucosamine → Acetate + UDP-3-O-(3-hydroxytetradecanoyl)-D-glucosamine  (cytosol)
   Genes: c0114

27. UDP-3-O-(3-hydroxymyristoyl)glucosamine acyltransferase (U23GAAT), EC 2.3.1.191
   (R)-3-Hydroxytetradecanoyl-[acyl-carrier protein] + UDP-3-O-(3-hydroxytetradecanoyl)-D-glucosamine → acyl carrier protein + H+ + UDP-2,3-bis(3-hydroxytetradecanoyl)glucosamine  (cytosol)
   Genes: c0216

28. Lipid A disaccaride synthase (LPADSS), EC 2.4.1.182
   2,3-Bis(3-hydroxytetradecanoyl)-beta-D-glucosaminyl 1-phosphate + UDP-2,3-bis(3-hydroxytetradecanoyl)glucosamine → H+ + Lipid A Disaccharide + UDP  (cytosol)
   Genes: c0219

29. Tetraacyldisaccharide 4'kinase (TDSK), EC 2.7.1.130
   ATP + Lipid A Disaccharide → ADP + H+ + 2,3,2'3'-Tetrakis(beta-hydroxymyristoyl)-D-glucosaminyl-1,6-beta-D-glucosamine 1,4'-bisphosphate  (cytosol)
   Genes: lpxK

30. UDP-sugar hydrolase (USHD), EC 3.6.1.54
   H2O + UDP-2,3-bis(3-hydroxytetradecanoyl)glucosamine → 2 H+ + 2,3-Bis(3-hydroxytetradecanoyl)-beta-D-glucosaminyl 1-phosphate + UMP  (cytosol)
   Genes: c0639

31. Endotoxin Synthesis (myristoyl transferase) (EDTXS2), EC 2.3.1.243
   KDO(2)-lipid IV(A) with laurate + Myristoyl-ACP (n-C14:0ACP) → acyl carrier protein + KDO(2)-lipid (A)  (cytosol)
   Genes: c2269

32. heptosyltransferase I (LPS core synthesis) (HEPT1), EC 2.4
   ADP-L-glycero-D-manno-heptose + KDO(2)-lipid (A) → ADP + H+ + heptosyl-kdo2-lipidA  (cytosol)
   Genes: c4447

33. heptosyltransferase II (LPS core synthesis) (HEPT2), EC 2
   ADP-L-glycero-D-manno-heptose + heptosyl-kdo2-lipidA → ADP + H+ + heptosyl-heptosyl-kdo2-lipidA  (cytosol)
   Genes: c4446

34. LPS heptose kinase I (LPS core synthesis) (HEPK1)
   ATP + heptosyl-heptosyl-kdo2-lipidA → ADP + H+ + phospho-heptosyl-heptosyl-kdo2-lipidA  (cytosol)
   Genes: c4454

35. heptosyltransferase III (LPS core synthesis) (HEPT3)
   ADP-L-glycero-D-manno-heptose + phospho-heptosyl-heptosyl-kdo2-lipidA → ADP + H+ + heptosyl-phospho-heptosyl-heptosyl-kdo2-lipidA  (cytosol)
   Genes: c4456

36. LPS heptose kinase II (LPS core synthesis) (HEPK2)
   ATP + heptosyl-phospho-heptosyl-heptosyl-kdo2-lipidA → ADP + H+ + phospho-heptosyl-phospho-heptosyl-heptosyl-kdo2-lipidA  (cytosol)
   Genes: c4451

37. lipid A transport via ABC system (periplasm) (LIPAabcpp)
   ATP [cytosol] + H2O [cytosol] + KDO(2)-lipid (A) [cytosol] → ADP [cytosol] + H+ [cytosol] + KDO(2)-lipid (A) [periplasm] + Phosphate [cytosol]
   Genes: c1054

38. lipid A transport via ABC system (periplasm to extracellular) (LIPAabctex)
   ATP [cytosol] + H2O [cytosol] + KDO(2)-lipid (A) [periplasm] → ADP [cytosol] + H+ [cytosol] + KDO(2)-lipid (A) [extracellular space] + Phosphate [cytosol]
   Genes: c3960 and c3961 and c3959 and c5362 and c5363

39. Lipid A:hexadecanoate transferase (n-C16:0) (extracellular membrane) (LIPAHTex)
   H+ + Hexadecanoate (n-C16:0) + KDO(2)-lipid (A) → H2O + hepta-acylated KDO(2)-lipid (A)  (extracellular space)
   Genes: c0713

40. phosphoethanolamine transferase (c-C16:1) (PETNT161pp)
   KDO(2)-lipid (A) + phosphatidylethanolamine (dihexadec-9enoyl, n-C16:1) → 1,2-Diacyl-sn-glycerol (dihexadec-9-enoyl, n-C16:1) + phosphoethanolamine KDO(2)-lipid (A)  (periplasm)
   Genes: c4364

41. phosphoethanolamine lipid A transport via ABC system (periplasm to extracellular) (ENLIPAabctex)
   ATP [cytosol] + phosphoethanolamine KDO(2)-lipid (A) [periplasm] + H2O [cytosol] → ADP [cytosol] + phosphoethanolamine KDO(2)-lipid (A) [extracellular space] + H+ [cytosol] + Phosphate [cytosol]
   Genes: c3960 and c3961 and c3959 and c5362 and c5363

42. phosphoethanolamine transferase (c-C16:1) (PETNT181pp)
   KDO(2)-lipid (A) + phosphatidylethanolamine (dioctadec-11-enoyl, n-C18:1) → 1,2-Diacyl-sn-glycerol (dioctadec-11-enoyl, n-C18:1) + phosphoethanolamine KDO(2)-lipid (A)  (periplasm)
   Genes: c4364

43. Endotoxin Synthesis (palmitoleoyl ACP) (EDTXS3)
   cis-hexadec-9-enoyl-[acyl-carrier protein] (n-C16:1) + KDO(2)-lipid IV(A) → acyl carrier protein + KDO(2)-lipid IV(A) with palmitoleoyl  (cytosol)
   Genes: c2915

44. Endotoxin Synthesis (myristoyl transferase) (EDTXS4)
   KDO(2)-lipid IV(A) with palmitoleoyl + Myristoyl-ACP (n-C14:0ACP) → acyl carrier protein + cold adapted KDO(2)-lipid (A)  (cytosol)
   Genes: c2269

45. lipid (cold) A transport via ABC system (periplasm) (LIPACabcpp)
   ATP [cytosol] + H2O [cytosol] + cold adapted KDO(2)-lipid (A) [cytosol] → ADP [cytosol] + H+ [cytosol] + cold adapted KDO(2)-lipid (A) [periplasm] + Phosphate [cytosol]
   Genes: c1054

46. cold lipid A transport via ABC system (periplasm to extracellular) (CLIPAabctex)
   ATP [cytosol] + H2O [cytosol] + cold adapted KDO(2)-lipid (A) [periplasm] → ADP [cytosol] + H+ [cytosol] + cold adapted KDO(2)-lipid (A) [extracellular space] + Phosphate [cytosol]
   Genes: c3960 and c3961 and c3959 and c5362 and c5363

47. O16 antigen (x4) core oligosaccharide lipid A transport via ABC system (periplasm to extracellular) (O16A4COLIPAabctex)
   ATP [cytosol] + H2O [cytosol] + (O16 antigen)x4 core oligosaccharide lipid A [periplasm] → ADP [cytosol] + H+ [cytosol] + (O16 antigen)x4 core oligosaccharide lipid A [extracellular space] + Phosphate [cytosol]
   Genes: c3960 and c3961 and c3959 and c5362 and c5363

48. rhamanosyl-N-acetylglucosamyl-undecaprenyl diphosphate O-acetyltransferase (LPS O16 antigen biosynthesis) (O16AT)
   Acetyl-CoA + rhamanosyl-N-acetylglucosamyl-undecaprenyl diphosphate → O-acetyl-rhamanosyl-N-acetylglucosamyl-undecaprenyl diphosphate + Coenzyme A  (cytosol)
   Genes: wbbJ

49. glucosyltransferase II (LPS O16 antigen biosynthesis) (O16GLCT2)
   galactofuranosyl-glucosyl-O-acetyl-rhamanosyl-N-acetylglucosamyl-undecaprenyl diphosphate + UDPglucose → H+ + O16 antigen undecaprenyl diphosphate + UDP  (cytosol)

50. sedoheptulose 7-phosphate isomerase (S7PI), EC 5.3.1.28
   Sedoheptulose 7-phosphate → D-Glycero-D-manno-heptose 7-phosphate  (cytosol)
   Genes: c0372

51. D-glycero-D-manno-heptose 7-phosphate kinase (GMHEPK)
   ATP + D-Glycero-D-manno-heptose 7-phosphate → ADP + D-Glycero-D-manno-heptose 1,7-bisphosphate + H+  (cytosol)
   Genes: c3800

52. D-glycero-D-manno-heptose 1,7-bisphosphate phosphatase (GMHEPPA)
   D-Glycero-D-manno-heptose 1,7-bisphosphate + H2O → D-Glycero-D-manno-heptose 1-phosphate + Phosphate  (cytosol)
   Genes: c0241

53. D-glycero-D-manno-hepose 1-phosphate adenyltransferase (GMHEPAT), EC 2.7.7.70
   ATP + D-Glycero-D-manno-heptose 1-phosphate + H+ → ADP-D-glycero-D-manno-heptose + Diphosphate  (cytosol)
   Genes: c3800

54. ADP-D-glycero-D-manno-heptose epimerase (AGMHE), EC 5.1.3.20
   ADP-D-glycero-D-manno-heptose → ADP-L-glycero-D-manno-heptose  (cytosol)
   Genes: c4445

55. UDP-glucuronate C-4'' decarboxylase (UDPGDC), EC 1.1.1.305
   Nicotinamide adenine dinucleotide + UDP-D-glucuronate → CO2 + Nicotinamide adenine dinucleotide - reduced + UDP-4-keto-pyranose  (cytosol)
   Genes: c2797

56. UDP-4''-ketopentose:UDP-4-amino-4-deoxy-L-arabinose aminotransferase (UDPKAAT), EC 2.6.1.87
   L-Glutamate + UDP-4-keto-pyranose ⇌ 2-Oxoglutarate + uridine 5''-diphospho-{beta}-4-deoxy-4-amino-L-arabinose  (cytosol)
   Genes: c2795

57. UDP-L-Ara4N formyltransferase (ULA4NFT), EC 2.1.2.13
   10-Formyltetrahydrofolate + uridine 5''-diphospho-{beta}-4-deoxy-4-amino-L-arabinose → H+ + 5,6,7,8-Tetrahydrofolate + uridine 5''-diphospho-{beta}-4-deoxy-4-formamido-L-arabinose  (cytosol)
   Genes: c2797

58. glucosyltransferase I LPS R1 core synthesis (GLCR1TRB1)
   R1 glucosyl inner core oligosaccharide lipid A with laurate + UDPglucose → R1 glucosyl glucosyl inner core oligosaccharide lipid A with laurate + H+ + UDP  (cytosol)
   Genes: c4449

59. galactosyltransferase I LPS R1 core synthesis (GALR1TRB1)
   R1 glucosyl glucosyl glucosyl inner core oligosaccharide lipid A with laurate + UDPgalactose → R1 galactosyl glucosyl glucosyl glucosyl inner core oligosaccharide lipid A with laurate + H+ + UDP  (cytosol)
   Genes: c4452

60. galactosyltransferase II LPS R1 core synthesis (GALR1TRB2)
   R1 galactosyl glucosyl glucosyl glucosyl inner core oligosaccharide lipid A with laurate + UDPgalactose → core oligosaccharide lipid A with laurate + H+ + UDP  (cytosol)
   Genes: c4450

61. LPS heptose kinase II LPS core synthesis (HEPKB2)
   ATP + heptosyl phospho heptosyl heptosyl kdo2 lipidA with laurate → ADP + H+ + R1 inner core oligosaccharide lipid A E coli with laurate  (cytosol)
   Genes: c4451

62. LPS heptose kinase II LPS core synthesis (HEPKA2)
   ATP + heptosyl phospho heptosyl heptosyl kdo2 lipidA → ADP + H+ + R1 inner core oligosaccharide lipid A E coli  (cytosol)
   Genes: c4451

63. glucosyltransferase I LPS R1 core synthesis (GLCR1TRA1)
   R1 glucosyl inner core oligosaccharide lipid A + UDPglucose → R1 glucosyl glucosyl inner core oligosaccharide lipid A + H+ + UDP  (cytosol)
   Genes: c4449

64. galactosyltransferase I LPS R1 core synthesis (GALR1TRA1)
   R1 glucosyl glucosyl glucosyl inner core oligosaccharide lipid A + UDPgalactose → R1 galactosyl glucosyl glucosyl glucosyl inner core oligosaccharide lipid A + H+ + UDP  (cytosol)
   Genes: c4452

65. galactosyltransferase II LPS R1 core synthesis (GALR1TRA2)
   R1 galactosyl glucosyl glucosyl glucosyl inner core oligosaccharide lipid A + UDPgalactose → core oligosaccharide lipid A + H+ + UDP  (cytosol)
   Genes: c4450

66. glucosyltransferase II (LPS core synthesis) (GLCTR2)
   galactosyl-glucosyl-inner core oligosaccharide lipid A + UDPglucose → glucosyl-galactosyl-glucosyl-inner core oligosaccharide lipid A + H+ + UDP  (cytosol)
   Genes: c4453

67. glucosyltransferase III (LPS core synthesis) (GLCTR3)
   glucosyl-galactosyl-glucosyl-inner core oligosaccharide lipid A + UDPglucose → glucosyl-glucosyl-galactosyl-glucosyl-inner core oligosaccharide lipid A + H+ + UDP  (cytosol)
   Genes: c4450

68. phosphoethanolamine lipid IVa transport via vector periplasm to extracellular (ENLIPIDAt1ex)
   periplasmic lipid A binding protein + 1' Phosphoethanolamin lipidIVa → 1' Phosphoethanolamin lipidIVa  (periplasm)
   Genes: (c3961 and c5362 and c5363) or (c3961 and c5362 and c5363 and c3959)

69. phosphoethanolamine lipid IVa transport via vector periplasm to extracellular (ENLIPIDAt2ex)
   1' Phosphoethanolamin lipidIVa [periplasm] → periplasmic lipid A binding protein [periplasm] + 1' Phosphoethanolamin lipidIVa [extracellular space]
   Genes: c0067 and c0732

Genes: c3960, c3961, c3959, c5362, c5363, c4445, c2711, c1054, c4715, c4705, c4713, c1320, c2269, c2915, c4455, c3800, c0241, c4454, c4447, c4446, c4456, c1059, c3958, c1674, c2799, c0713, c0219, c4457, wbbJ, c4364, c0372, lpxK, c0216, c1364, c0218, c2797, c2795, c0114, c2800, c2801, c2798, c2796, c0639, c4449, c4450, c4452, c4451, c0067, c0732, c4453